Path2Models BMID000000141688: Riboflavin metabolism
Organism: Mus musculus
7 reactions and 16 genes.
The model assigns no subsystems; reactions are grouped by the KEGG pathway of their KEGG reaction, so a group may be only a fragment of its pathway. Arrows are two-way because the pipeline did not curate directions.

1. Hydroquinone:oxygen oxidoreductase (MNXR15031_i), EC 1.14.18.1
   2 H2O + 2 1,4-benzoquinone <=> 2 hydroquinone + dioxygen  (intracellular)
   Genes: Tyr

2. FAD nucleotidohydrolase (MNXR55354_i), EC 3.6.1.18, 3.6.1.9
   H2O + FAD <=> 2 H(+) + AMP + flavin mononucleotide  (intracellular)
   Genes: Enpp1 or Enpp3 or MetaCyc_MGI_97370_MONOMER

3. ATP:FMN adenylyltransferase (MNXR55426_i), EC 2.7.7.2
   H(+) + ATP + flavin mononucleotide <=> diphosphate(3-) + FAD  (intracellular)
   Genes: Flad1 or MetaCyc_MGI_2443030_MONOMER

4. riboflavin-5-phosphate phosphohydrolase (acid optimum) (MNXR54973_i), EC 3.1.3.-, 3.1.3.2
   H2O + flavin mononucleotide <=> riboflavin + phosphate  (intracellular)
   Genes: Acp4 or Acp1 or Acp2 or Acp5 or Acp3 or 631286 or Acp6

5. ATP:riboflavin 5'-phosphotransferase (MNXR55877_i), EC 2.7.1.26
   H(+) + flavin mononucleotide + ADP <=> riboflavin + ATP  (intracellular)
   Genes: Rfk or MetaCyc_MGI_1914688_MONOMER

6. CTP:riboflavin 5'-phosphotransferase (MNXR57281_i), EC 2.7.1.161
   H(+) + CDP + flavin mononucleotide <=> riboflavin + CTP(3-)  (intracellular)
   Genes: Rfk

7. FADH2:NADP+ oxidoreductase (MNXR55358_i), EC 1.5.1.30, 1.5.1.45
   2 H(+) + NADPH + FAD <=> H(+) + FADH2 + NADP(+)  (intracellular)
   Genes: Blvrb